S. cerevisiae genome-scale model (bheavner/yeast_models): Asparagine metabolism
Organism: Saccharomyces cerevisiae
4 reactions.

- L-asparagine => L-aspartate + NH3 in the cytoplasm. L-asparaginase 2 (EC 3.5.1.1), no gene assigned.
- L-asparagine => L-aspartate + NH3 in the cytoplasm. L-asparaginase 2 (EC 3.5.1.1), no gene assigned.
- L-asparagine => L-aspartate + NH3 in the cytoplasm. L-asparaginase 2 (EC 3.5.1.1), no gene assigned.
- L-asparagine => L-aspartate + NH3 in the cytoplasm. L-asparaginase 1 (EC 3.5.1.1), no gene assigned.